GCF_002814255.1 (pascalaldo/bigg_models_data): Fatty Acid Degradation
Organism: an organism or community that the file does not name
6 reactions and 1 gene.
The model file names no subsystems; reactions are grouped by the subsystem or pathway that their identifiers have in BiGG, VMH, KEGG or MetaCyc, so a group may be only a fragment of its pathway.

1. Acyl-CoA dehydrogenase (butanoyl-CoA), EC 1.3.1.44, 1.3.1.9, 1.3.99.2
   Crotonoyl-CoA + H+ + NADH -> Butanoyl-CoA + NAD+  (cytosol)
   Genes: CLOINNGCF_002814255_20205
   KEGG R01171; MetaNetX MNXR95305

2. BTCR
   Butanoyl-CoA + NAD+ -> But-2-enoyl-coa + H+ + NADH  (cytosol)

3. BUTH
   But-2-enoyl-coa + H2O <-> (S)-3-Hydroxybutanoyl-CoA  (cytosol)

4. Acyl-CoA dehydrogenase (hexanoyl-CoA), EC 1.3.1.44
   H+ + Trans-Hex-2-enoyl-CoA + NADH <-> Hexanoyl-CoA (n-C6:0CoA) + NAD+  (cytosol)
   Genes: CLOINNGCF_002814255_20205
   MetaNetX MNXR95308

5. Acyl-CoA dehydrogenase (octanoyl-CoA), EC 1.3.99.3
   NAD+ + Octanoyl-CoA (n-C8:0CoA) <-> H+ + NADH + Trans-Oct-2-enoyl-CoA  (cytosol)
   Genes: CLOINNGCF_002814255_20205
   MetaNetX MNXR95310

6. Acyl-CoA dehydrogenase (tetradecanoyl-CoA), EC 1.3.99.3
   NAD+ + Tetradecanoyl-CoA (n-C14:0CoA) <-> H+ + NADH + Trans-Tetradec-2-enoyl-CoA  (cytosol)
   Genes: CLOINNGCF_002814255_20205
   MetaNetX MNXR95315